A KEGG organism pathway
Organism: Mycobacterium tuberculosis variant africanum (Prokaryotes > Bacteria > Actinomycetota > Mycobacterium)
Projected from a reference pathway through KEGG orthologs, so not all of it need apply to this organism.

Reaction sequence 1
(1) Cob(II)yrinate a,c diamide => Adenosyl cobyrinate a,c diamide. 2 ATP + 2 Cob(II)yrinate a,c diamide + [Reduced NADPH---hemoprotein reductase] <=> 2 Triphosphate + 2 Adenosyl cobyrinate a,c diamide + [Oxidized NADPH---hemoprotein reductase] (R12184, EC 2.5.1.17). Catalysed by cob(I)alamin adenosyltransferase: MAF_13360; cob(I)alamin adenosyltransferase: cobO (MAF_28540).
(2) Adenosyl cobyrinate a,c diamide => Adenosyl cobyrinate hexaamide. Adenosyl cobyrinate a,c diamide + 4 L-Glutamine + 4 ATP + 4 H2O <=> Adenosyl cobyrinate hexaamide + 4 L-Glutamate + 4 Orthophosphate + 4 ADP (R05225, EC 6.3.5.10). Catalysed by adenosylcobyric acid synthase: cobQ1 (MAF_02560).
(3) Adenosyl cobyrinate hexaamide => Adenosyl cobinamide. ATP + Adenosyl cobyrinate hexaamide + (R)-1-Aminopropan-2-ol <=> ADP + Orthophosphate + Adenosyl cobinamide (R07302, EC 6.3.1.10). Catalysed by adenosylcobinamide-phosphate synthase: cobD (MAF_22470).
(4) Adenosyl cobinamide => Adenosyl cobinamide phosphate. Adenosyl cobinamide + ATP <=> Adenosyl cobinamide phosphate + ADP (R05221, EC 2.7.1.156). Catalysed by adenosylcobinamide kinase / adenosylcobinamide-phosphate guanylyltransferase: cobU (MAF_02550). Alternatively: Adenosyl cobinamide + GTP <=> Adenosyl cobinamide phosphate + GDP (R06558, EC 2.7.1.156). Catalysed by adenosylcobinamide kinase / adenosylcobinamide-phosphate guanylyltransferase: cobU.
Alternative to steps 3-4: Adenosyl cobyrinate hexaamide => Adenosyl cobinamide phosphate. Adenosyl cobyrinate hexaamide + D-1-Aminopropan-2-ol O-phosphate + ATP <=> Adenosyl cobinamide phosphate + ADP + Orthophosphate (R06529, EC 6.3.1.10). Catalysed by adenosylcobinamide-phosphate synthase: cobD.
(5) Adenosyl cobinamide phosphate => Adenosine-GDP-cobinamide. Adenosyl cobinamide phosphate + GTP <=> Adenosine-GDP-cobinamide + Diphosphate (R05222, EC 2.7.7.62). Catalysed by adenosylcobinamide kinase / adenosylcobinamide-phosphate guanylyltransferase: cobU.
(6) New starting compound: Dimethylbenzimidazole => N1-(5-Phospho-alpha-D-ribosyl)-5,6-dimethylbenzimidazole. Nicotinate D-ribonucleotide + Dimethylbenzimidazole <=> Nicotinate + N1-(5-Phospho-alpha-D-ribosyl)-5,6-dimethylbenzimidazole + H+ (R04148, EC 2.4.2.21). Catalysed by nicotinate-nucleotide--dimethylbenzimidazole phosphoribosyltransferase: cobT (MAF_22180).
(7) N1-(5-Phospho-alpha-D-ribosyl)-5,6-dimethylbenzimidazole => alpha-Ribazole. N1-(5-Phospho-alpha-D-ribosyl)-5,6-dimethylbenzimidazole + H2O <=> alpha-Ribazole + Orthophosphate (R04594, EC 3.1.3.73). Catalysed by ribonuclease H / adenosylcobalamin/alpha-ribazole phosphatase: MAF_22400.
(8) Adenosine-GDP-cobinamide + alpha-Ribazole => Cobamide coenzyme. Cobamide coenzyme + GMP <=> Adenosine-GDP-cobinamide + alpha-Ribazole (R05223, EC 2.7.8.26). Catalysed by adenosylcobinamide-GDP ribazoletransferase: cobS (MAF_22190).

Reaction sequence 2
(1) L-Glutamyl-tRNA(Glu) => (S)-4-Amino-5-oxopentanoate. L-Glutamyl-tRNA(Glu) + NADPH + H+ <=> (S)-4-Amino-5-oxopentanoate + tRNA(Glu) + NADP+ (R04109, EC 1.2.1.70). Catalysed by glutamyl-tRNA reductase: hemA (MAF_05160).
(2) (S)-4-Amino-5-oxopentanoate => 5-Aminolevulinate. 5-Aminolevulinate <=> (S)-4-Amino-5-oxopentanoate (R02272, EC 5.4.3.8). Catalysed by glutamate-1-semialdehyde 2,1-aminomutase: hemL (MAF_05310).
(3) 5-Aminolevulinate => Porphobilinogen. 2 5-Aminolevulinate <=> Porphobilinogen + 2 H2O (R00036, EC 4.2.1.24). Catalysed by porphobilinogen synthase: hemB (MAF_05190).
(4) Porphobilinogen => Hydroxymethylbilane. 4 Porphobilinogen + H2O <=> Hydroxymethylbilane + 4 Ammonia (R00084, EC 2.5.1.61). Catalysed by hydroxymethylbilane synthase: hemC (MAF_05170).
(5) Hydroxymethylbilane => Uroporphyrinogen III. Hydroxymethylbilane <=> Uroporphyrinogen III + H2O (R03165, EC 4.2.1.75). Catalysed by uroporphyrinogen-III synthase: MAF_02610; uroporphyrinogen III methyltransferase / synthase: hemD (MAF_05180).
(6) Uroporphyrinogen III => Coproporphyrinogen III. Uroporphyrinogen III <=> Coproporphyrinogen III + 4 CO2 (R03197, EC 4.1.1.37). Catalysed by uroporphyrinogen decarboxylase: hemE (MAF_26820).
(7) Coproporphyrinogen III => Coproporphyrin III. Coproporphyrinogen III + 3 Oxygen <=> Coproporphyrin III + 3 Hydrogen peroxide (R04178, EC 1.3.3.15). Catalysed by protoporphyrinogen/coproporphyrinogen III oxidase: hemY (MAF_26810).
(8) Coproporphyrin III => Fe-coproporphyrin III. Fe-coproporphyrin III + 2 H+ <=> Coproporphyrin III + Fe2+ (R11329, EC 4.99.1.9). Catalysed by protoporphyrin/coproporphyrin ferrochelatase: hemZ (MAF_15080).
(9) Fe-coproporphyrin III => Heme. Fe-coproporphyrin III + 2 Hydrogen peroxide <=> Heme + 2 CO2 + 4 H2O (R11522, EC 1.3.98.5). Catalysed by hydrogen peroxide-dependent heme synthase: MAF_26800.

Reaction sequence 3
(1) L-Glutamyl-tRNA(Glu) => (S)-4-Amino-5-oxopentanoate. Reaction R04109 (hemA), as in step 1 of reaction sequence 2.
(2) (S)-4-Amino-5-oxopentanoate => 5-Aminolevulinate. Reaction R02272 (hemL), as in step 2 of reaction sequence 2.
(3) 5-Aminolevulinate => Porphobilinogen. Reaction R00036 (hemB), as in step 3 of reaction sequence 2.
(4) Porphobilinogen => Hydroxymethylbilane. Reaction R00084 (hemC), as in step 4 of reaction sequence 2.
(5) Hydroxymethylbilane => Uroporphyrinogen III. Reaction R03165 (MAF_02610, hemD), as in step 5 of reaction sequence 2.
(6) Uroporphyrinogen III => Precorrin 2. 2 S-Adenosyl-L-methionine + Uroporphyrinogen III <=> 2 S-Adenosyl-L-homocysteine + Precorrin 2 (R03194, EC 2.1.1.107). Catalysed by uroporphyrin-III C-methyltransferase / precorrin-2 dehydrogenase / sirohydrochlorin ferrochelatase: cysG (MAF_28520); uroporphyrinogen III methyltransferase / synthase: hemD.
(7) Precorrin 2 => Sirohydrochlorin. Precorrin 2 + NAD+ <=> Sirohydrochlorin + NADH + H+ (R03947, EC 1.3.1.76). Catalysed by uroporphyrin-III C-methyltransferase / precorrin-2 dehydrogenase / sirohydrochlorin ferrochelatase: cysG.
(8) Sirohydrochlorin => Siroheme. Siroheme + 2 H+ <=> Fe2+ + Sirohydrochlorin (R02864, EC 4.99.1.4). Catalysed by uroporphyrin-III C-methyltransferase / precorrin-2 dehydrogenase / sirohydrochlorin ferrochelatase: cysG.

Reaction sequence 4 (genes listed for only part of it)
(1) L-Glutamate => L-Glutamyl-tRNA(Glu). tRNA(Glu) + L-Glutamate + ATP <=> L-Glutamyl-tRNA(Glu) + Diphosphate + AMP (R05578, EC 6.1.1.17). Catalysed by glutamyl-tRNA synthetase: gltS (MAF_29970).
(2) L-Glutamyl-tRNA(Glu) => (S)-4-Amino-5-oxopentanoate. Reaction R04109 (hemA), as in step 1 of reaction sequence 2.
(3) (S)-4-Amino-5-oxopentanoate => 5-Aminolevulinate. Reaction R02272 (hemL), as in step 2 of reaction sequence 2.
(4) 5-Aminolevulinate => Porphobilinogen. Reaction R00036 (hemB), as in step 3 of reaction sequence 2.
(5) Porphobilinogen => Hydroxymethylbilane. Reaction R00084 (hemC), as in step 4 of reaction sequence 2.
(6) Hydroxymethylbilane => Uroporphyrinogen III. Reaction R03165 (MAF_02610, hemD), as in step 5 of reaction sequence 2.
(7) Uroporphyrinogen III => Coproporphyrinogen III. Reaction R03197 (hemE), as in step 6 of reaction sequence 2.
(8) Coproporphyrinogen III => Protoporphyrinogen IX. Reaction R03220 or R06895. No gene is listed for this step.
(9) Protoporphyrinogen IX => Protoporphyrin. Protoporphyrinogen IX + 3 Oxygen <=> Protoporphyrin + 3 Hydrogen peroxide (R03222, EC 1.3.3.4). Catalysed by protoporphyrinogen/coproporphyrinogen III oxidase: hemY.
(10) Protoporphyrin => Heme. Protoporphyrin + Fe2+ <=> Heme + 2 H+ (R00310, EC 4.98.1.1). Catalysed by protoporphyrin/coproporphyrin ferrochelatase: hemZ.

Reaction sequence 5 (genes listed for only part of it)
(1) Uroporphyrinogen III => Precorrin 2. Reaction R03194 (cysG, hemD), as in step 6 of reaction sequence 3.
(2) Precorrin 2 => Precorrin 3A. S-Adenosyl-L-methionine + Precorrin 2 <=> S-Adenosyl-L-homocysteine + Precorrin 3A + H+ (R03948, EC 2.1.1.130). Catalysed by precorrin-2 C20-methyltransferase / precorrin-3B C17-methyltransferase: cobI (MAF_20810).
(3) Precorrin 3A => Precorrin 3B. Precorrin 3A + Oxygen + NADH + H+ <=> Precorrin 3B + NAD+ + H2O (R05217, EC 1.14.13.83). Catalysed by precorrin-3B synthase: cobG (MAF_20790).
(4) Precorrin 3B => Precorrin 4. S-Adenosyl-L-methionine + Precorrin 3B <=> S-Adenosyl-L-homocysteine + Precorrin 4 (R05180, EC 2.1.1.131). Catalysed by precorrin-2 C20-methyltransferase / precorrin-3B C17-methyltransferase: cobI.
(5) Precorrin 4 => Precorrin 5. S-Adenosyl-L-methionine + Precorrin 4 <=> S-Adenosyl-L-homocysteine + Precorrin 5 (R05181, EC 2.1.1.133). Catalysed by precorrin-4/cobalt-precorrin-4 C11-methyltransferase: cobM (MAF_20860).
(6) Precorrin 5 => Precorrin 6X. Reaction R05219. No gene is listed for this step.
(7) Precorrin 6X => Precorrin 6Y. Reaction R05150. No gene is listed for this step.
(8) Precorrin 6Y => Precorrin 8X. Reaction R05149. No gene is listed for this step.
(9) Precorrin 8X <=> Hydrogenobyrinate (R05177, EC 5.4.99.61). Catalysed by precorrin-8X/cobalt-precorrin-8 methylmutase: cobH (MAF_20800).
(10) Hydrogenobyrinate => Hydrogenobyrinate a,c diamide. Hydrogenobyrinate + 2 L-Glutamine + 2 ATP + 2 H2O <=> Hydrogenobyrinate a,c diamide + 2 Orthophosphate + 2 L-Glutamate + 2 ADP (R05224, EC 6.3.5.9). Catalysed by cobyrinic acid a,c-diamide synthase: cobB (MAF_28530).
(11) Hydrogenobyrinate a,c diamide => Cob(II)yrinate a,c diamide. Hydrogenobyrinate a,c diamide + Cobalt ion + ATP + H2O <=> Cob(II)yrinate a,c diamide + Orthophosphate + ADP + H+ (R05227, EC 6.6.1.2). Catalysed by cobaltochelatase CobN: cobN (MAF_20770).

Further reactions
Cobalt-sirohydrochlorin => Cobalt-factor III. Cobalt-sirohydrochlorin + S-Adenosyl-L-methionine <=> Cobalt-factor III + S-Adenosyl-L-homocysteine (R05808, EC 2.1.1.151). Catalysed by precorrin-2 C20-methyltransferase / precorrin-3B C17-methyltransferase: cobI.
Cobalt-precorrin 4 => Cobalt-precorrin 5A. Cobalt-precorrin 4 + S-Adenosyl-L-methionine <=> Cobalt-precorrin 5A + S-Adenosyl-L-homocysteine (R05810, EC 2.1.1.271). Catalysed by precorrin-4/cobalt-precorrin-4 C11-methyltransferase: cobM.
Cobalt-precorrin 8 <=> Cobyrinate (R05814, EC 5.4.99.60). Catalysed by precorrin-8X/cobalt-precorrin-8 methylmutase: cobH.
Cobyrinate => Cob(II)yrinate a,c diamide. Cobyrinate + 2 L-Glutamine + 2 ATP + 2 H2O <=> Cob(II)yrinate a,c diamide + 2 L-Glutamate + 2 ADP + 2 Orthophosphate (R05815, EC 6.3.5.11). Catalysed by cobyrinic acid a,c-diamide synthase: cobB.
Cob(I)yrinate a,c diamide => Adenosyl cobyrinate a,c diamide. Cob(I)yrinate a,c diamide + ATP <=> Adenosyl cobyrinate a,c diamide + Triphosphate (R05220, EC 2.5.1.17). Catalysed by cob(I)alamin adenosyltransferase: MAF_13360; cob(I)alamin adenosyltransferase: cobO.
Uroporphyrinogen I => Coproporphyrinogen I. Uroporphyrinogen I <=> Coproporphyrinogen I + 4 CO2 (R04972, EC 4.1.1.37). Catalysed by uroporphyrinogen decarboxylase: hemE.
Protoporphyrin => Magnesium protoporphyrin. ATP + Protoporphyrin + Magnesium cation + H2O <=> ADP + Orthophosphate + Magnesium protoporphyrin + 2 H+ (R03877, EC 6.6.1.1). Catalysed by magnesium chelatase subunit D: MAF_28550; magnesium chelatase subunit I: MAF_09670.
Fe2+ => Fe3+. Oxygen + 4 Fe2+ + 4 H+ <=> 4 Fe3+ + 2 H2O (R00078, EC 1.16.3.1). Catalysed by bacterioferritin: bfrA (MAF_18980); bacterioferritin B: bfrB (MAF_38560); multicopper oxidase: MAF_08550.
Heme => Heme O. Heme + H2O + trans,trans-Farnesyl diphosphate <=> Heme O + Diphosphate (R07411, EC 2.5.1.141). Catalysed by heme o synthase: ctaB (MAF_14730).
Heme O => Heme A. Heme O + H2O + 2 Acceptor <=> Heme A + 2 Reduced acceptor (R07412, EC 1.17.99.9). Catalysed by heme a synthase: MAF_14780.
Cob(I)alamin => Cobamide coenzyme. ATP + Cob(I)alamin <=> Triphosphate + Cobamide coenzyme (R01492, EC 2.5.1.17). Catalysed by cob(I)alamin adenosyltransferase: MAF_13360; cob(I)alamin adenosyltransferase: cobO.
Cobinamide => Adenosyl cobinamide. ATP + Cobinamide <=> Triphosphate + Adenosyl cobinamide (R07268, EC 2.5.1.17). Catalysed by cob(I)alamin adenosyltransferase: MAF_13360; cob(I)alamin adenosyltransferase: cobO.

The pathway described above: Porphyrin metabolism - Mycobacterium tuberculosis variant africanum
KEGG pathway maf00860
Class: Metabolism > Metabolism of cofactors and vitamins

Porphyrins are a group of chemical compounds with the backbone ring structure consisting of four linked pyrrole units. Metal complexes of porphyrins, as well as those of corrinoids with the one-carbon shorter ring structure, play important biological roles. They include iron-containing heme, magnesium-containing chlorophyll, nickel-containing coenzyme F430 and cobalt-containing cobamide (such as vitamin B12 coenzyme) as shown in this map.

Modules complete in this genome
Cobalamin biosynthesis, cobyrinate a,c-diamide => cobalamin (M00122)
Siroheme biosynthesis, glutamyl-tRNA => siroheme (M00846)
Heme biosynthesis, bacteria, glutamyl-tRNA => coproporphyrin III => heme (M00926)
